Glycerolipid metabolism in Deferribacter desulfuricans (strain DSM 14783 / JCM 11476 / NBRC 101012 / SSM1)
Subsystem of Path2Models BMID000000142019, a genome-scale metabolic model of Deferribacter desulfuricans (strain DSM 14783 / JCM 11476 / NBRC 101012 / SSM1). It holds 7 reactions and 10 genes.
The model assigns no subsystems; reactions are grouped by the KEGG pathway of their KEGG reaction, so a group may be only a fragment of its pathway. Arrows are two-way because the pipeline did not curate directions.

- H(+) + UDP + 1,2-diacyl-3-beta-D-galactosyl-sn-glycerol <-> 1,2-diacyl-sn-glycerol + UDP-alpha-D-galactose in the intracellular. UDPgalactose:1,2-diacylglycerol 3-beta-D-galactosyltransferase (EC 2.4.1.46), encoded by MetaCyc_GJ90_724_MONOMER.
- H(+) + a 1,2-diacylglycerol-3-phosphate + ADP <-> ATP + 1,2-diacyl-sn-glycerol in the intracellular. ATP:1,2-diacylglycerol 3-phosphotransferase (EC 2.7.1.107), encoded by DEFDS_1080 or MetaCyc_GJ90_1070_MONOMER.
- 1,2-diacyl-sn-glycerol + phosphate <-> a 1,2-diacylglycerol-3-phosphate + H2O in the intracellular. 1,2-diacyl-sn-glycerol 3-phosphate phosphohydrolase (EC 3.1.3.4, 3.1.3.81), encoded by DEFDS_1080.
- a 1,2-diacylglycerol-3-phosphate + CoA <-> 1-acyl-sn-glycerol 3-phosphate + acyl-CoA in the intracellular. acyl-CoA:1-acyl-sn-glycerol-3-phosphate 2-O-acyltransferase (EC 2.3.1.51), encoded by DEFDS_1512 or MetaCyc_GJ90_1502_MONOMER.
- CoA + 1-acyl-sn-glycerol 3-phosphate <-> acyl-CoA + sn-glycerol 3-phosphate(2-) in the intracellular. acyl-CoA:sn-glycerol-3-phosphate 1-O-acyltransferase (EC 2.3.1.15), encoded by DEFDS_0149 or DEFDS_1095 or MetaCyc_GJ90_1085_MONOMER.
- H(+) + sn-glycerol 3-phosphate(2-) + ADP <-> ATP + alditol in the intracellular. ATP:glycerol 3-phosphotransferase (EC 2.7.1.30), encoded by DEFDS_1230 or MetaCyc_GJ90_1223_MONOMER.
- H2O + sn-glycerol 3-phosphate(2-) <-> alditol + phosphate in the intracellular. sn-glycerol-3-phosphate phosphohydrolase (EC 3.1.3.21), encoded by DEFDS_1230.